human (SysBioChalmers/EnzymeConstrained_humanModels): Amino sugar and nucleotide sugar metabolism
Organism: Homo sapiens
38 reactions and 30 genes.

reaction | equation | compartment | EC | gene rule | PMID
HMR_3986 | 2 chitin-component + H2O → chitobiose | extracellular | - | - | -
HMR_3988 | chitobiose + H2O → 2 N-acetylglucosamine | lysosome | 3.2.1.52 | (HEXB) or (HEXD [HEXDC]) or (HEXA) | -
UDP-D-Glucuronate Carboxy-Lyase (UDP-D-Xylose-Forming) | UDP-glucuronate → CO2 + UDP-xylose | endoplasmic reticulum | 4.1.1.35 | UXS1 | -
HMR_4494 | ATP + glucosamine → ADP + glucosamine-6-phosphate | cytosol | 2.7.1.1 | (GCK) or (HKDC1) or (HK1) or (HK2) or (HK3) | -
HMR_4299 | glucosamine-6-phosphate + H2O → fructose-6-phosphate + NH3 | cytosol | 3.5.99.6 | (GNPDA1) or (GNPDA2) | -
HMR_4300 | fructose-6-phosphate + glutamine → glucosamine-6-phosphate + glutamate | cytosol | 2.6.1.16 | (GFPT2) or (GFPT1) | -
HMR_4628 | acetyl-CoA + glucosamine-6-phosphate → CoA + N-acetylglucosamine-6-phosphate | cytosol | 2.3.1.4 | GNPNAT1 | -
HMR_4629 | H2O + N-acetylglucosamine-6-phosphate → acetate + glucosamine-6-phosphate | cytosol | 3.5.1.25 | AMDHD2 | -
HMR_4631 | N-acetylglucosamine-6-phosphate → N-acetylglucosamine-1-phosphate | cytosol | 5.4.2.3 | PGM3 | -
HMR_4158 | N-acetylglucosamine-1-phosphate + UTP → PPi + UDP-N-acetylglucosamine | cytosol | 2.7.7.23 | (UAP1) or (UAP1L1) | -
HMR_4159 | UDP-N-acetyl-D-galactosamine ⇌ UDP-N-acetylglucosamine | cytosol | 5.1.3.7 | GALE | -
HMR_4526 | H2O + UDP-N-acetylglucosamine → N-acetyl-D-mannosamine + UDP | cytosol | 5.1.3.14 | GNE | -
HMR_4527 | N-acetyl-D-mannosamine ⇌ N-acetylglucosamine | cytosol | 5.1.3.8 | RENBP | -
HMR_4524 | ATP + N-acetylglucosamine → ADP + N-acetylglucosamine-6-phosphate | cytosol | 2.7.1.59 | NAGK | -
HMR_4528 | ATP + N-acetyl-D-mannosamine → ADP + N-acetylmannosamine-6-phosphate | cytosol | 2.7.1.60 | GNE | -
HMR_4529 | H2O + N-acetylmannosamine-6-phosphate + PEP → N-acetylneuraminate-9-phosphate + Pi | cytosol | 2.5.1.56, 2.5.1.57 | NANS | -
HMR_4530 | H2O + N-acetylneuraminate-9-phosphate → N-acetylneuraminate + Pi | cytosol | 3.1.3.29 | NANP | -
HMR_4531 | H+ + N-acetylneuraminate + NADH + O2 → H2O + NAD+ + neungc | cytosol | 1.14.18.2 | - | -
HMR_4532 | CMP-neuNGc + PPi ⇌ CTP + neungc | cytosol | 2.7.7.43 | CMAS | -
HMR_8377 | CTP + N-acetylneuraminate → CMP-N-acetylneuraminate + PPi | cytosol | 2.7.7.43 | CMAS | -
HMR_8373 | N-acetyl-D-mannosamine + pyruvate ⇌ N-acetylneuraminate | cytosol | - | - | -
HMR_4525 | H2O + UDP-N-acetylglucosamine → N-acetyl-D-mannosamine + UDP | endoplasmic reticulum | 5.1.3.14 | GNE | -
HMR_4533 | CMP-neuNGc + H2O + NAD+ → CMP-N-acetylneuraminate + H+ + NADH + O2 | cytosol | 1.14.18.2 | - | -
HMR_4534 | CMP-neuNGc + H2O + NADP+ → CMP-N-acetylneuraminate + H+ + NADPH + O2 | cytosol | 1.14.18.2 | - | -
HMR_4536 | CMP-N-acetylneuraminate + PPi ⇌ CTP + N-acetylneuraminate | nucleus | 2.7.7.43 | CMAS | -
HMR_7696 | dTTP + glucose-1-phosphate → dTDP-glucose + PPi | cytosol | - | - | -
HMR_7697 | dTDP-glucose → 4,6-dideoxy-4-oxo-dTDP-D-glucose + H2O | cytosol | 4.2.1.46 | TGDS | -
HMR_8674 | 4,6-dideoxy-4-oxo-dTDP-D-glucose → dTDP-4-dehydro-6-deoxy-L-mannose | cytosol | - | - | -
HMR_8675 | dTDP-4-dehydro-6-deoxy-L-mannose + H+ + NADPH → dTDP-6-deoxy-L-mannose + NADP+ | cytosol | - | - | -
HMR_7698 | dTDP-galactose ⇌ dTDP-glucose | cytosol | 5.1.3.2 | GALE | -
HMR_8366 | ATP + N-acetylgalactosamine → ADP + N-acetylgalactosamine-1-phosphate | cytosol | - | - | -
HMR_8368 | N-acetylgalactosamine-1-phosphate + UTP → PPi + UDP-N-acetyl-D-galactosamine | cytosol | - | - | -
HMR_8367 | ITP + N-acetylgalactosamine → IDP + N-acetylgalactosamine-1-phosphate | cytosol | - | - | -
HMR_8371 | H2O + mannose-6-phosphate + PEP → 3-deoxy-D-glycero-D-galacto-2-nonulosonic acid-9-phosphate + Pi | cytosol | - | NANS | -
HMR_8372 | 3-deoxy-D-glycero-D-galacto-2-nonulosonic acid-9-phosphate + H2O → 3-deoxy-D-glycero-D-galacto-2-nonulosonic acid + Pi | cytosol | - | - | -
HMR_8375 | chitin-component + H2O → N-acetylglucosamine | cytosol | 3.2.1.14 | (MANSC1) or (CHI3L1) or (CHIT1) or (CHIA) | -
HMR_8376 | chitin-component + H2O → N-acetylglucosamine | extracellular | 3.2.1.14 | CHIA | -
HMR_8672 | UDP-glucuronate → CO2 + UDP-xylose | Golgi apparatus | 4.1.1.35 | UXS1 | -

Genes: HEXB, HEXD, HEXA, UXS1, UAP1, UAP1L1, GALE, GNPDA1, GNPDA2, GFPT2, GFPT1, GCK, HKDC1, HK1, HK2, HK3, NAGK, GNE, RENBP, NANS, NANP, CMAS, GNPNAT1, AMDHD2, PGM3, TGDS, MANSC1, CHI3L1, CHIT1, CHIA